A KEGG organism pathway
Organism: Sulfitobacter sp. LC.270.F.C4 (Prokaryotes > Bacteria > Alphaproteobacteria > Sulfitobacter)
Genes are placed on KEGG's reference pathway by orthology. The organism may not use every step.
Only part of this genome's gene assignments is listed here.

Reactions:
- GTP => 2,5-Diamino-6-(5-phospho-D-ribosylamino)pyrimidin-4(3H)-one. GTP + 4 H2O <=> Formate + 2,5-Diamino-6-(5-phospho-D-ribosylamino)pyrimidin-4(3H)-one + 2 Orthophosphate (R00425, EC 3.5.4.25). Catalysed by 3,4-dihydroxy 2-butanone 4-phosphate synthase / GTP cyclohydrolase II: ribB (R1T45_16400).
- 7,8-Dihydroneopterin 3'-triphosphate => 6-Carboxy-5,6,7,8-tetrahydropterin. 7,8-Dihydroneopterin 3'-triphosphate + H2O <=> 6-Carboxy-5,6,7,8-tetrahydropterin + Acetaldehyde + Triphosphate (R09959, EC 4.1.2.50). Catalysed by 6-pyruvoyltetrahydropterin/6-carboxytetrahydropterin synthase: queD (R1T45_06625).
- 7-Carboxy-7-carbaguanine => 7-Cyano-7-carbaguanine. 2 ATP + Ammonia + 7-Carboxy-7-carbaguanine <=> 2 AMP + 2 Diphosphate + 7-Cyano-7-carbaguanine (R09978, EC 6.3.4.20). Catalysed by 7-cyano-7-deazaguanine synthase: queC (R1T45_06630).
- 7-Cyano-7-carbaguanine => 7-Aminomethyl-7-carbaguanine. 7-Aminomethyl-7-carbaguanine + 2 NADP+ <=> 7-Cyano-7-carbaguanine + 2 NADPH + 2 H+ (R07605, EC 1.7.1.13). Catalysed by 7-cyano-7-deazaguanine reductase: queF (R1T45_06615).
- 7,8-Dihydroneopterin 3'-triphosphate => 6-Pyruvoyltetrahydropterin. 7,8-Dihydroneopterin 3'-triphosphate <=> 6-Pyruvoyltetrahydropterin + Triphosphate (R04286, EC 4.2.3.12). Catalysed by 6-pyruvoyltetrahydropterin/6-carboxytetrahydropterin synthase: queD.
- GTP => (8S)-3',8-Cyclo-7,8-dihydroguanosine 5'-triphosphate. GTP + S-Adenosyl-L-methionine + Reduced acceptor <=> (8S)-3',8-Cyclo-7,8-dihydroguanosine 5'-triphosphate + 5'-Deoxyadenosine + L-Methionine + Acceptor (R09394, EC 4.1.99.22). Catalysed by GTP 3',8-cyclase: moaA (R1T45_11545).
- Molybdopterin => Adenylated molybdopterin. ATP + Molybdopterin <=> Diphosphate + Adenylated molybdopterin (R09726, EC 2.7.7.75). Catalysed by molybdopterin adenylyltransferase: moaB (R1T45_08570).

Name of this pathway: Folate biosynthesis - Sulfitobacter sp. LC.270.F.C4
KEGG pathway slcz00790
Class: Metabolism > Metabolism of cofactors and vitamins

Modules complete in this genome:
- PreQ1 biosynthesis, GTP => 7-Aminomethyl-7-deazaguanine (M00988)
